Cyanoamino acid metabolism - Aggregatibacter actinomycetemcomitans NUM4039
KEGG pathway aacn00460
Organism: Aggregatibacter actinomycetemcomitans NUM4039 (Prokaryotes > Bacteria > other Gammaproteobacteria > Aggregatibacter)
Projected from a reference pathway through KEGG orthologs, so not all of it need apply to this organism.
Class: Metabolism > Metabolism of other amino acids

Reactions:
- L-Aspartate => L-Asparagine. ATP + L-Aspartate + Ammonia <=> AMP + Diphosphate + L-Asparagine (R00483, EC 6.3.1.1). Catalysed by aspartate--ammonia ligase: AANUM_0150.
- L-Asparagine => L-Aspartate. L-Asparagine + H2O <=> L-Aspartate + Ammonia (R00485, EC 3.5.1.1). Catalysed by L-asparaginase: AANUM_0064.
- 3-Cyano-L-alanine => gamma-Glutamyl-beta-cyanoalanine. 3-Cyano-L-alanine + L-Glutamate <=> gamma-Glutamyl-beta-cyanoalanine + H2O (R03970, EC 2.3.2.2). Catalysed by gamma-glutamyltranspeptidase / glutathione hydrolase: AANUM_1934.
- 3-Aminopropiononitrile => gamma-Glutamyl-beta-aminopropiononitrile. 3-Aminopropiononitrile + L-Glutamate <=> gamma-Glutamyl-beta-aminopropiononitrile + H2O (R03971, EC 2.3.2.2). Catalysed by gamma-glutamyltranspeptidase / glutathione hydrolase: AANUM_1934.
- Glycine <=> L-Serine. 5,10-Methylenetetrahydrofolate + Glycine + H2O <=> Tetrahydrofolate + L-Serine (R00945, EC 2.1.2.1). Catalysed by glycine hydroxymethyltransferase: AANUM_1301.
